One subsystem of 439334.678 (emmamglass/ProbioticsAndWomensHealth), a genome-scale metabolic model of Mycobacterium avium subsp. hominissuis: 3 reactions and 13 genes.
The model file names no subsystems; reactions are grouped by the subsystem or pathway that their identifiers have in BiGG, VMH, KEGG or MetaCyc, so a group may be only a fragment of its pathway.
Gene identifiers with a prefix, such as toy:FO059_07865, appear to be sequence matches in KEGG and can belong to other species.

1. Retinol Dehydrogenase, EC 1.1.1.1, 1.1.1.105
   Retinol + NAD <=> NADH + H+ + Retinal  (cytosol)
   Genes: toy:FO059_07865 or msm:MSMEG_6616 or mpa:MAP_0595c or mav:MAV_5022 or rpb:RPB_1148 or gpo:GPOL_c28920 or lil:LA_0325 or mdx:BTO20_12475 or scu:SCE1572_03395 or mpa:MAP_1613c or mavi:RC58_11280

2. Retinol: Nadp+ Oxidoreductase, EC 1.1.1.-, 1.1.1.300
   NADP + Retinol <=> NADPH + H+ + Retinal  (cytosol)
   Genes: est:DN752_01525 or hoh:Hoch_2073

3. rxn11894, EC 1.1.1.-
   9-cis-Retinol + NADP <=> 9-cis-Retinal + NADPH + H+  (cytosol)
   Genes: est:DN752_01525 or hoh:Hoch_2073

Subsystem: Retinol metabolism